One subsystem of Gut microbiome atlas model msp_1244, a genome-scale metabolic model of Collinsella aerofaciens (metagenomic species pangenome msp_1244): 5 reactions.
The model file names no subsystems; reactions are grouped by the subsystem or pathway that their identifiers have in BiGG, VMH, KEGG or MetaCyc, so a group may be only a fragment of its pathway.

1. Chloroacetaldehyde:NAD+ oxidoreductase, EC 1.2.1.3
   H2O + NAD + 2-Chloroethanal -> NADH + 2 H+ + Chloroacetic acid  (cytosol)

2. trans-3-Chloro-2-propene-1-ol:NAD+ oxidoreductase, EC 1.1.1.1
   NAD + trans-3-Chloro-2-propene-1-ol <-> NADH + H+ + 3-Chloroallyl aldehyde  (cytosol)

3. rxn03552, EC 1.2.1.3
   H2O + 3-Chloroallyl aldehyde -> 3 H+ + trans-3-Chloroacrylic acid  (cytosol)

4. cis-3-Chloro-2-propene-1-ol:NAD+ oxidoreductase, EC 1.1.1.1
   NAD + cis-3-Chloro-2-propene-1-ol <-> NADH + H+ + cis-3-Chloroallyl aldehyde  (cytosol)

5. rxn06890, EC 1.2.1.3
   H2O + cis-3-Chloroallyl aldehyde -> 3 H+ + cis-3-Chloroacrylic acid  (cytosol)

Subsystem: Chloroalkane and chloroalkene degradation